Lactobacillus plantarum strain CIF17A5 (Tjmoutinho/Lactobacillus): Aminobenzoate degradation
Organism: Lactiplantibacillus plantarum
3 reactions and 2 genes.
The model file names no subsystems; reactions are grouped by the subsystem or pathway that their identifiers have in BiGG, VMH, KEGG or MetaCyc, so a group may be only a fragment of its pathway.

reaction | equation | compartment | EC | gene rule | PMID
rxn03869_c: Acylamide aminohydrolase | H2O + Benzamide -> NH3 + Benzoate | cytosol | 3.5.1.4 | 1590_._343_._peg_._1921 | -
rxn03721_c: rxn03721 | H2O + DNTP <-> H+ + PNP + DETP | cytosol | 3.1.8.1 | 1590_._343_._peg_._1899 | -
rxn03837_c: rxn03837 | H2O + Paraoxon <-> H+ + PNP + Diethylphosphoric acid | cytosol | 3.1.8.1 | 1590_._343_._peg_._1899 | -